Bifidobacterium longum infantis ATCC 15697 (SysBioengLab/iLR578): Galactose metabolism
Organism: Bifidobacterium longum subsp. infantis
7 reactions and 8 genes.

reaction | equation | compartment | EC | gene rule | PMID
LACZ: b-galactosidase | H2O + Lactose -> D-Galactose + D-glucose | cytosol | 3.2.1.23 | Blon_2016 or Blon_2334 | -
GALK: Galactokinase | ATP + D-Galactose -> ADP + (2R,3R,4S,5R,6R)-3,4,5-trihydroxy-6-(hydroxymethyl)oxan-2-yl phosphate + H+ | cytosol | 2.7.1.6 | Blon_2062 | -
GALT: Galactose-1-Phosphate Uridylyltransferase | (2R,3R,4S,5R,6R)-3,4,5-trihydroxy-6-(hydroxymethyl)oxan-2-yl phosphate + H+ + UTP <-> Diphosphate + UDP-D-galactose(2-) | cytosol | 2.7.7.10, 2.7.7.64 | Blon_2063 | -
UDPG4E: UDPglucose 4-Epimerase | UDPglucose <-> UDP-D-galactose(2-) | cytosol | 5.1.3.2 | Blon_2171 or Blon_0538 or Blon_0626 | -
UGLT: UDPglucose-Hexose-1-Phosphate Uridylyltransferase | (2R,3R,4S,5R,6R)-3,4,5-trihydroxy-6-(hydroxymethyl)oxan-2-yl phosphate + UDPglucose <-> D-Glucose 1-phosphate + UDP-D-galactose(2-) | cytosol | 2.7.7.12 | - | -
GALU: UTP-Glucose-1-Phosphate Uridylyltransferase | D-Glucose 1-phosphate + H+ + UTP <-> Diphosphate + UDPglucose | cytosol | 2.7.7.9 | Blon_1169 | -
TGBPA: Tagatose-bisphosphate aldolase | D-Tagatose 1,6-biphosphate <-> Dihydroxyacetone phosphate + Glyceraldehyde 3-phosphate | cytosol | 4.1.2.40 | - | -